One subsystem of Clostridium beijerincki beijerinckii NCIMB 8052 (ModelSEED/ProjectNotebooks), a genome-scale metabolic model of an organism or community that the file does not name: 3 reactions and 8 genes.
The model file names no subsystems; reactions are grouped by the subsystem or pathway that their identifiers have in BiGG, VMH, KEGG or MetaCyc, so a group may be only a fragment of its pathway.

1. membrane alanyl aminopeptidase, EC 3.4.11.1, 3.4.11.2, 3.4.11.23
   H2O + Cys-Gly <=> Glycine + L-Cysteine  (cytosol)
   Genes: peg_198 or peg_484 or peg_3545 or peg_2698 or peg_173 or peg_2668 or peg_1804

2. gamma-L-Glutamyl-L-cysteine:glycine ligase (ADP-forming), EC 6.3.2.3
   ATP + gamma-Glutamylcysteine + Glycine => H+ + ADP + GSH + Phosphate  (cytosol)
   Genes: peg_1843

3. L-Glutamate:L-cysteine gamma-ligase (ADP-forming), EC 6.3.2.2
   ATP + L-Glutamate + L-Cysteine => H+ + gamma-Glutamylcysteine + ADP + Phosphate  (cytosol)
   Genes: peg_1843

Genes: peg_1843, peg_198, peg_484, peg_3545, peg_2698, peg_173, peg_2668, peg_1804

Subsystem: Glutathione metabolism